One subsystem of Path2Models BMID000000141724, a genome-scale metabolic model of Methylomonas methanica (strain MC09): 3 reactions and 2 genes.
The model assigns no subsystems; reactions are grouped by the KEGG pathway of their KEGG reaction, so a group may be only a fragment of its pathway. Arrows are two-way because the pipeline did not curate directions.

reaction | equation | compartment | EC | gene rule | PMID
Phosphonoacetate phosphonohydrolase | H2O + hydrogen phosphonatoacetate(2-) ⇌ H(+) + acetate + phosphate | intracellular | 3.11.1.2 | Metme_1891 | -
1-carboxyvinyl carboxyphosphonate phosphorylmutase | 1-carboxylatovinyl carboxylatophosphonate(3-) ⇌ carboxyphosphinopyruvate | intracellular | 2.7.8.23 | MetaCyc_GH4A_2763_MONOMER | -
carboxyphosphonopyruvate carboxy-lyase | H(+) + carboxyphosphinopyruvate ⇌ CO(2) + 3-[hydroxy(oxido)phosphoranyl]pyruvate(2-) | intracellular | 2.7.8.23 | MetaCyc_GH4A_2763_MONOMER | -

Genes: Metme_1891, MetaCyc_GH4A_2763_MONOMER

Subsystem: Phosphonate and phosphinate metabolism